One subsystem of blankName (saracardoso/Metabolic_Models), a genome-scale metabolic model of Homo sapiens: 4034 reactions and 586 genes (part 1 of 20).

- glucosyl-(alpha-D-mannosyl)6-beta-D-mannosyl-diacetylchitobiosyl-L-asparagine (protein) [endoplasmic reticulum] => glucosyl-(alpha-D-mannosyl)6-beta-D-mannosyl-diacetylchitobiosyl-L-asparagine (protein) [Golgi apparatus]. MAR07294, no gene assigned.
- (alpha-D-Glucosyl)3-(alpha-D-mannosyl)8-beta-D-mannosyl-diacetylchitobiosyl-L-asparagine (protein) [endoplasmic reticulum] => (alpha-D-Glucosyl)3-(alpha-D-mannosyl)8-beta-D-mannosyl-diacetylchitobiosyl-L-asparagine (protein) [Golgi apparatus]. MAR07295, no gene assigned. Closed in the default model.
- (alpha-D-Glucosyl)2-(alpha-D-mannosyl)8-beta-D-mannosyl-diacetylchitobiosyl-L-asparagine (protein) [endoplasmic reticulum] => (alpha-D-Glucosyl)2-(alpha-D-mannosyl)8-beta-D-mannosyl-diacetylchitobiosyl-L-asparagine (protein) [Golgi apparatus]. MAR07296, no gene assigned. Closed in the default model.
- (alpha-D-Glucosyl)-(alpha-D-mannosyl)8-beta-D-mannosyl-diacetylchitobiosyl-L-asparagine (protein) [endoplasmic reticulum] => (alpha-D-Glucosyl)-(alpha-D-mannosyl)8-beta-D-mannosyl-diacetylchitobiosyl-L-asparagine (protein) [Golgi apparatus]. MAR07297, no gene assigned. Closed in the default model.
- glucosyl-(alpha-D-mannosyl)7-beta-D-mannosyl-diacetylchitobiosyl-L-asparagine, isoform B (protein) [endoplasmic reticulum] => glucosyl-(alpha-D-mannosyl)7-beta-D-mannosyl-diacetylchitobiosyl-L-asparagine, isoform B (protein) [Golgi apparatus]. MAR07298, no gene assigned.
- glucosyl-(alpha-D-mannosyl)7-beta-D-mannosyl-diacetylchitobiosyl-L-asparagine, isoform C (protein) [endoplasmic reticulum] => glucosyl-(alpha-D-mannosyl)7-beta-D-mannosyl-diacetylchitobiosyl-L-asparagine, isoform C (protein) [Golgi apparatus]. MAR07299, no gene assigned. Closed in the default model.
- (alpha-D-mannosyl)7-beta-D-mannosyl-diacetylchitobiosyl-L-asparagine, isoform B (protein) [endoplasmic reticulum] => (alpha-D-mannosyl)7-beta-D-mannosyl-diacetylchitobiosyl-L-asparagine, isoform B (protein) [Golgi apparatus]. MAR07300, no gene assigned.
- (4Z,7Z,10Z,13Z,16Z,19Z)-docosahexaenoyl-CoA [cytosol] <=> (4Z,7Z,10Z,13Z,16Z,19Z)-docosahexaenoyl-CoA [peroxisome]. MAR02514, no gene assigned.
- (4Z,7Z,10Z,13Z,16Z)-docosapentaenoyl-CoA [cytosol] <=> (4Z,7Z,10Z,13Z,16Z)-docosapentaenoyl-CoA [peroxisome]. MAR02412, no gene assigned.
- acetyl-CoA [cytosol] <=> acetyl-CoA [peroxisome]. MAR03106, no gene assigned.
- phytanoyl-CoA [cytosol] <=> phytanoyl-CoA [peroxisome]. MAR03481, encoded by SCP2.
- 4(R),8-dimethyl-nonanoyl-CoA [cytosol] <=> 4(R),8-dimethyl-nonanoyl-CoA [peroxisome]. MAR03517, no gene assigned.
- 3alpha,7alpha,12alpha-trihydroxy-5beta-cholestanate [cytosol] <=> 3alpha,7alpha,12alpha-trihydroxy-5beta-cholestanate [endoplasmic reticulum]. MAR01619 (EC 6.2.1.7), encoded by SLC27A5 or SLC27A2. PMID 12543708.
- 3alpha,7alpha,12alpha-trihydroxy-5beta-cholestanate [cytosol] <=> 3alpha,7alpha,12alpha-trihydroxy-5beta-cholestanate [mitochondria]. MAR01620 (EC 6.2.1.7), encoded by SLC27A5 or SLC27A2. PMID 12543708.
- 3alpha,7alpha,12alpha-trihydroxy-5beta-cholestanate [mitochondria] => 3alpha,7alpha,12alpha-trihydroxy-5beta-cholestanate [peroxisome]. Lipid, Flip-Flop Intracellular Transport (EC 2.3.1.21), no gene assigned. PMID 12840657. Closed in the default model.
- 3alpha,7alpha,12alpha-trihydroxy-5beta-cholestanate [cytosol] + ATP [cytosol] + H2O [cytosol] => 3alpha,7alpha,12alpha-trihydroxy-5beta-cholestanate [peroxisome] + ADP [cytosol] + H+ [cytosol] + Pi [cytosol]. MAR01622, encoded by ABCD3. PMID 17173541.
- 3alpha,7alpha,12alpha-trihydroxy-5beta-cholestanate [cytosol] => 3alpha,7alpha,12alpha-trihydroxy-5beta-cholestanate [peroxisome]. MAR01623, no gene assigned. Closed in the default model.
- 25(R)THCA-CoA [cytosol] <=> 25(R)THCA-CoA [peroxisome]. MAR01629 (EC 1.14.13.95), encoded by CYP8B1. PMID 12543708.
- 25(R)THCA-CoA [cytosol] <=> 25(R)THCA-CoA [mitochondria]. MAR01630 (EC 1.14.13.95), encoded by CYP8B1. PMID 12543708.
- 25(R)THCA-CoA [cytosol] <=> 25(R)THCA-CoA [endoplasmic reticulum]. MAR01631 (EC 1.14.13.95), encoded by CYP8B1. PMID 12543708.
- 25(R)THCA-CoA [endoplasmic reticulum] + ATP [endoplasmic reticulum] + H2O [endoplasmic reticulum] => 25(R)THCA-CoA [peroxisome] + ADP [endoplasmic reticulum] + H+ [endoplasmic reticulum] + Pi [endoplasmic reticulum]. Postulated Transport Reaction, no gene assigned. PMID 12543708, 17034878. Closed in the default model.
- cholate [peroxisome] => cholate [cytosol]. MAR01665 (EC 6.2.1.7), encoded by SLC27A5 or SLC27A2. PMID 12543708.
- cholate [cytosol] => cholate [endoplasmic reticulum]. MAR01850, no gene assigned. PMID 15975683. Closed in the default model.
- ATP [cytosol] + cholate [cytosol] + H2O [cytosol] => ADP [cytosol] + cholate [extracellular] + H+ [cytosol] + Pi [cytosol]. MAR08658, encoded by ABCB11 or ABCC3.
- cholate [extracellular] + HCO3- [cytosol] => cholate [cytosol] + HCO3- [extracellular]. MAR08659, encoded by SLCO1A2 or SLCO1B3 or SLCO1B1. Closed in the default model.
- GSH [cytosol] + HCO3- [cytosol] + lithocholate [extracellular] <=> GSH [extracellular] + HCO3- [extracellular] + lithocholate [cytosol]. MAR06060, encoded by SLCO1A2 and SLCO1B3. PMID 11076394, 11076396, 14579113.
- GSH [cytosol] + HCO3- [cytosol] + taurolithocholate [extracellular] <=> GSH [extracellular] + HCO3- [extracellular] + taurolithocholate [cytosol]. MAR06061, encoded by SLCO1A2 and SLCO1B3. PMID 11076394, 11076396, 14579113.
- GSH [cytosol] + HCO3- [cytosol] + sulfoglycolithocholate [extracellular] <=> GSH [extracellular] + HCO3- [extracellular] + sulfoglycolithocholate [cytosol]. MAR06066, encoded by SLCO1A2 and SLCO1B3. PMID 11076394, 11076396, 14579113.
- bilirubin [extracellular] + GSH [cytosol] + HCO3- [cytosol] <=> bilirubin [cytosol] + GSH [extracellular] + HCO3- [extracellular]. MAR06095, encoded by SLCO1A2 and SLCO1B3. PMID 11076394, 11076396, 14579113.
- bilirubin [cytosol] <=> bilirubin [endoplasmic reticulum]. MAR04765, no gene assigned. PMID 12883891, 12856180, 11023036, 1554704, 18021224, 4553030, 793184, 8725559, 8781017, 12739169.
- bilirubin [cytosol] + Na+ [cytosol] => bilirubin [endoplasmic reticulum] + Na+ [endoplasmic reticulum]. MAR05004, encoded by CP. PMID 11023036, 1554704, 18021224, 4553030, 8725559. Closed in the default model.
- GSH [cytosol] + HCO3- [cytosol] + thyroxine [extracellular] <=> GSH [extracellular] + HCO3- [extracellular] + thyroxine [cytosol]. MAR06097, encoded by SLCO1A2 and SLCO1B3. PMID 11076394, 11076396, 14579113.
- arachidonate [extracellular] + GSH [cytosol] + HCO3- [cytosol] <=> arachidonate [cytosol] + GSH [extracellular] + HCO3- [extracellular]. MAR06218, encoded by SLCO2A1. PMID 11076394, 11076396, 14579113.
- arachidonate [cytosol] + ATP [cytosol] + H2O [cytosol] => ADP [cytosol] + arachidonate [extracellular] + H+ [cytosol] + Pi [cytosol]. MAR00411, encoded by ABCA1. PMID 16858612.
- 0.0001 (10Z)-heptadecenoic acid + 0.0023 (11Z,14Z)-eicosadienoic acid + 0.0003 (11Z,14Z,17Z)-eicosatrienoic acid + 0.0002 (13Z)-eicosenoic acid + 0.003 (13Z)-octadecenoic acid + 0.0001 (13Z,16Z)-docosadienoic acid + 0.0001 (4Z,7Z,10Z,13Z,16Z)-DPA + 0.0001 (6Z,9Z)-octadecadienoic acid + 0.0001 (6Z,9Z,12Z,15Z,18Z)-TPA + 0.0001 (6Z,9Z,12Z,15Z,18Z,21Z)-THA + 0.0001 (7Z)-octadecenoic acid + 0.0004 (7Z)-tetradecenoic acid + 0.0023 (9E)-tetradecenoic acid + 0.0001 (9Z,12Z,15Z,18Z)-TTA + 0.0001 (9Z,12Z,15Z,18Z,21Z)-TPA + 0.0001 10,13,16,19-docosatetraenoic acid + 0.0001 10,13,16-docosatriynoic acid + 0.0001 12,15,18,21-tetracosatetraenoic acid + 0.0001 13,16,19-docosatrienoic acid + 0.0045 7-palmitoleic acid + 0.0002 8,11-eicosadienoic acid + 0.001 9-eicosenoic acid + 0.0037 9-heptadecylenic acid + 0.0008 adrenic acid + 0.0051 arachidonate + 0.0002 behenic acid + 0.0001 cerotic acid + 0.0001 cis-cetoleic acid + 0.0002 cis-erucic acid + 0.0046 cis-gondoic acid + 0.0204 cis-vaccenic acid + 0.0012 DHA + 0.0021 dihomo-gamma-linolenate + 0.0009 DPA + 0.0009 eicosanoate + 0.0001 elaidate + 0.0009 EPA + 0.0005 gamma-linolenate + 0.0001 henicosanoic acid + 0.0061 lauric acid + 0.0001 lignocerate + 0.1573 linoleate + 0.0073 linolenate + 0.0001 margaric acid + 0.0001 mead acid + 0.035 myristic acid + 0.0001 nervonic acid + 0.0001 nonadecylic acid + 0.383 oleate + 0.0004 omega-3-arachidonic acid + 0.2478 palmitate + 0.0395 palmitolate + 0.0039 pentadecylic acid + 0.0001 physeteric acid + 0.0613 stearate + 0.0001 stearidonic acid + 0.0001 tricosanoic acid + 0.0001 tridecylic acid + 0.0001 ximenic acid => NEFA blood pool out in the extracellular. MAR00016, no gene assigned. Closed in the default model.
- arachidonate [extracellular] => arachidonate [cytosol]. MAR00408, encoded by SLC27A6 or FABP3 or SLC27A1 or CD36 or SLC27A3 or FABP2 or FABP1 or FABP7 or FABP5 or SLC27A4 or FABP6 or FABP4 or FABP12 or FABP9. PMID 12883891, 12856180, 11023036, 1554704, 18021224, 4553030, 793184, 8725559, 8781017, 12739169. Closed in the default model.
- arachidonate [cytosol] <=> arachidonate [nucleus]. MAR00984, no gene assigned.
- arachidonate [cytosol] => arachidonate [endoplasmic reticulum]. Intracellular Transport, no gene assigned. Closed in the default model.
- arachidonate [cytosol] + ATP [cytosol] + H2O [cytosol] => ADP [cytosol] + arachidonate [peroxisome] + H+ [cytosol] + Pi [cytosol]. ATP-Binding Cassette (ABC) Tcdb:3.A.1.203.3, encoded by ABCD1. PMID 18619829.
- arachidonate [cytosol] + L-carnitine [endoplasmic reticulum] => arachidonate [endoplasmic reticulum] + L-carnitine [cytosol]. Utilized Transport, no gene assigned. PMID 17466261. Closed in the default model.
- L-carnitine [cytosol] <=> L-carnitine [extracellular]. MAR08676, encoded by SLC22A4 or SLC22A5.
- L-carnitine [extracellular] + Na+ [extracellular] => L-carnitine [cytosol] + Na+ [cytosol]. MAR08677, encoded by SLC22A16 or SLC22A15 or SLC22A5. Closed in the default model.
- butyryl-CoA [mitochondria] + L-carnitine [cytosol] => butyryl-CoA [cytosol] + L-carnitine [mitochondria]. MAR00158, encoded by ELOVL5 or AGPAT4 or PNPLA3 or TAFAZZIN or LPCAT3 or LPGAT1 or MBOAT7 or ESCO1 or MBOAT2 or EGFR or OXSM or AGPAT3 or SLC33A1 or ELOVL6 or ESCO2 or LPCAT4 or HYAL3 or ELOVL2. PMID 14598172, 6361812, 8132483. Closed in the default model.
- butyryl-CoA [cytosol] => butyryl-CoA [mitochondria]. MAR00157, no gene assigned. Closed in the default model.
- L-carnitine [mitochondria] + palmitolate [cytosol] => L-carnitine [cytosol] + palmitolate [mitochondria]. Transport of Hexadecenoate (N-C16:1) via Carnitine Antiport, Mitochondrial (EC 2.7.1.91), no gene assigned. PMID 22041191. Closed in the default model.
- L-carnitine [cytosol] => L-carnitine [mitochondria]. MAR02590, encoded by SLC25A20 or SLC22A5. PMID 10460205, 1296165, 16288981, 17466261, 2199597, 6219439, 6361812, 8353366.
- L-carnitine [cytosol] <=> L-carnitine [peroxisome]. MAR03026, encoded by SLC22A5. PMID 10460205, 1296165, 16288981, 17466261, 2199597, 6219439, 6361812, 8353366.
- L-carnitine [cytosol] + L-palmitoylcarnitine [peroxisome] <=> L-carnitine [peroxisome] + L-palmitoylcarnitine [cytosol]. Facilitated Diffusion, no gene assigned. PMID 14598172, 1735445, 18406340, 1988962, 2351134, 2355017, 6361812, 7892212, 8132483.
- butyryl-CoA + L-carnitine <=> CoA + O-butanoylcarnitine in the peroxisome. Esterification of Butyrylcoa to Butyrylcarnitine for Transport, encoded by CROT. PMID 11356164, 15492013.
- O-butanoylcarnitine [peroxisome] <=> O-butanoylcarnitine [cytosol]. Transport of Bytyrylcarnitine from Peroxisomes, encoded by SLC25A20. PMID 11257506.
- O-butanoylcarnitine [cytosol] <=> O-butanoylcarnitine [mitochondria]. Transport of Bytyrylcarnitine into Mitochondrial Matrix, encoded by SLC25A20. PMID 11257506.
- O-butanoylcarnitine [extracellular] <=> O-butanoylcarnitine [cytosol]. Transport of Butyryl Carnitine, no gene assigned.
- hexanoyl-CoA + L-carnitine <=> CoA + Hexanoyl Carnitine in the peroxisome. Esterification of Of Hexanoylcoa for Transport into Cytosol, encoded by CROT. PMID 15492013.
- Hexanoyl Carnitine [peroxisome] <=> Hexanoyl Carnitine [cytosol]. Transport of Hexanoylcarnitine into Cytosol, encoded by SLC25A20. PMID 11257506.
- Hexanoyl Carnitine [extracellular] <=> Hexanoyl Carnitine [cytosol]. Transport of Hexanoyl Carnitine, no gene assigned.
- L-palmitoylcarnitine [cytosol] + Na+ [cytosol] => Na+ [extracellular] + L-palmitoylcarnitine [extracellular]. Transport of L-Palmitoylcarnitine, encoded by SLC22A5.
- L-palmitoylcarnitine [extracellular] => L-palmitoylcarnitine [cytosol]. Transport of L-Palmitoylcarnitine, no gene assigned. Closed in the default model.
- L-carnitine [cytosol] <=> L-carnitine [endoplasmic reticulum]. MAR02777, encoded by SLC22A5. PMID 10460205, 1296165, 16288981, 17466261, 2199597, 6219439, 6361812, 8353366.
- L-carnitine [endoplasmic reticulum] + palmitate [cytosol] <=> L-carnitine [cytosol] + palmitate [endoplasmic reticulum]. Utilized Transport, no gene assigned. PMID 17466261.
- H+ [extracellular] + L-carnitine [cytosol] => H+ [cytosol] + L-carnitine [extracellular]. L-Carnitine Outward Transport (H+ Antiport), encoded by SLC22A4. PMID 12883891. Closed in the default model.
- chloride [extracellular] + L-carnitine [extracellular] + 2 Na+ [extracellular] => chloride [cytosol] + L-carnitine [cytosol] + 2 Na+ [cytosol]. Carnitine Transport by Atb0, encoded by SLC6A14. Closed in the default model.
- chloride [cytosol] + K+ [cytosol] => chloride [extracellular] + K+ [extracellular]. MAR05990, encoded by SLC12A7 or SLC12A4 or SLC12A5 or SLC12A6. PMID 12739168, 8663127.
- 2 chloride [extracellular] + K+ [extracellular] + Na+ [extracellular] => 2 chloride [cytosol] + K+ [cytosol] + Na+ [cytosol]. MAR04956, encoded by SLC12A2 or SLC12A1. PMID 12739168, 8640224.
- chloride [cytosol] + H+ [cytosol] + HCO3- [extracellular] + Na+ [extracellular] <=> chloride [extracellular] + H+ [extracellular] + HCO3- [cytosol] + Na+ [cytosol]. Bicarbonate Transport (HCl/ (Hcl/NaHCO3 Exchange), encoded by SLC4A8 or SLC4A10. PMID 14722772.
- chloride [extracellular] + 2 Na+ [extracellular] + taurine [extracellular] => chloride [cytosol] + 2 Na+ [cytosol] + taurine [cytosol]. MAR05454, encoded by SLC6A6. PMID 12719981.
- betaine [extracellular] + chloride [extracellular] + Na+ [extracellular] <=> betaine [cytosol] + chloride [cytosol] + Na+ [cytosol]. Betaine Transport by Bgt, encoded by SLC6A12.
- betaine [cytosol] <=> betaine [mitochondria]. MAR08890, no gene assigned.
- chloride [cytosol] + 3 Na+ [cytosol] + 2-methylbutyrylglycine [cytosol] => chloride [extracellular] + 3 Na+ [extracellular] + 2-methylbutyrylglycine [extracellular]. 2-Methylbutyrylglycine Transport, Extracellular, encoded by SLC6A5. PMID 16899062, 2345678, 15817498, 12719981. Closed in the default model.
- chloride [extracellular] + glycine [extracellular] + 2 Na+ [extracellular] => chloride [cytosol] + glycine [cytosol] + 2 Na+ [cytosol]. MAR05455, encoded by SLC6A9 or SLC6A14. PMID 12719981. Closed in the default model.
- chloride [cytosol] + 3 Na+ [cytosol] + 3-methylcrotonoylglycine [cytosol] => chloride [extracellular] + 3 Na+ [extracellular] + 3-methylcrotonoylglycine [extracellular]. 3-Methyl-Crotonyl-Glycine Transport, Extracellular, encoded by SLC6A5. PMID 20649585, 12719981. Closed in the default model.
- chloride [extracellular] + glycine [extracellular] + 3 Na+ [extracellular] => chloride [cytosol] + glycine [cytosol] + 3 Na+ [cytosol]. MAR05457, encoded by SLC6A5. Closed in the default model.
- chloride [cytosol] + 3 Na+ [cytosol] + isovalerylglycine [cytosol] <=> chloride [extracellular] + 3 Na+ [extracellular] + isovalerylglycine [extracellular]. Isovalerylglycine Transport, Extracellular, encoded by SLC6A5. PMID 20649585, 12719981.
- chloride [extracellular] => chloride [cytosol]. MAR06058, encoded by SLC26A7 or SLC26A9. PMID 12811560. Closed in the default model.
- chloride [cytosol] => chloride [mitochondria]. CLCFTRtm, no gene assigned. Closed in the default model.
- hydroxide [cytosol] + chloride [mitochondria] => chloride [cytosol] + hydroxide [mitochondria]. Chloride Hydroxide Mitochondrial Transport, no gene assigned. Closed in the default model.
- 2 hydroxide [mitochondria] + thiamin-PP [cytosol] => 2 hydroxide [cytosol] + thiamin-PP [mitochondria]. MAR08747, no gene assigned. Closed in the default model.
- 2 chloride [extracellular] + hydroxide [cytosol] => 2 chloride [cytosol] + hydroxide [extracellular]. MAR06533, encoded by SLC26A6.
- 5-formyl-THF [cytosol] + hydroxide [extracellular] <=> 5-formyl-THF [extracellular] + hydroxide [cytosol]. MAR07682, encoded by SLC19A1. PMID 9602167.
- 5-formyl-THF [extracellular] + H2O [cytosol] <=> 5-formyl-THF [cytosol] + H2O [extracellular]. 5-Formyltetrahydrofolate Transport via Anion Exchange, encoded by SLC19A1. PMID 11375437, 14770311.
- 5-methyl-THF [cytosol] + hydroxide [extracellular] <=> 5-methyl-THF [extracellular] + hydroxide [cytosol]. MAR07683, encoded by SLC19A1. PMID 9602167.
- 5-methyl-THF [extracellular] + H2O [cytosol] <=> 5-methyl-THF [cytosol] + H2O [extracellular]. 5-Methyltetrahydrofolate Transport via Anion Exchange, encoded by SLC19A1. PMID 11375437, 14770311.
- 5-methyl-THF [cytosol] => 5-methyl-THF [extracellular]. MAR03916, encoded by FOLR1 or FOLR3. Closed in the default model.
- folate [cytosol] + hydroxide [extracellular] <=> folate [extracellular] + hydroxide [cytosol]. MAR07684, encoded by SLC19A1. PMID 9602167.
- folate [extracellular] => folate [cytosol]. MAR05007, encoded by FOLR1 or FOLR3 or FOLR2. PMID 14739191, 14977409, 14998787, 16109384, 16171773, 16750224. Closed in the default model.
- folate [cytosol] => folate [mitochondria]. MAR05006, no gene assigned. PMID 14739191, 14977409, 14998787, 16109384, 16171773, 16750224.
- folate [extracellular] + H2O [cytosol] <=> folate [cytosol] + H2O [extracellular]. Folate Transport via Anion Antiport (EC 3.1.3.11), encoded by SLC19A1. PMID 11375437, 14770311.
- ATP [cytosol] + folate [cytosol] + H2O [cytosol] => ADP [cytosol] + folate [extracellular] + H+ [cytosol] + Pi [cytosol]. Folate Transport by ABCa11, encoded by ABCB4 or ABCC2 or ABCC1 or ABCC5 or ABCG2 or ABCC11 or ABCC4. Closed in the default model.
- folate [extracellular] + H+ [extracellular] => folate [cytosol] + H+ [cytosol]. Transport of Folate, encoded by SLC46A1. PMID 19762432.
- AKG [cytosol] + folate [extracellular] + Na+ [extracellular] => AKG [extracellular] + folate [cytosol] + Na+ [cytosol]. Folate Transport by Oat1, encoded by SLC22A6. Closed in the default model.
- AKG [extracellular] + Na+ [extracellular] => AKG [cytosol] + Na+ [cytosol]. MAR04933, encoded by SLC25A19. PMID 11287335, 11327718.
- AKG [cytosol] + pyruvate [extracellular] => AKG [extracellular] + pyruvate [cytosol]. MAR06014, encoded by SLC16A8 or SLC16A6 or SLC16A7 or SLC16A3 or SLC16A1 or SLC16A4 or SLC16A5. PMID 12739169. Closed in the default model.
- AKG [extracellular] + 3 Na+ [extracellular] => AKG [cytosol] + 3 Na+ [cytosol]. MAR05992, encoded by SLC13A3. PMID 12739168, 12915942. Closed in the default model.
- acetate [extracellular] + AKG [cytosol] => acetate [cytosol] + AKG [extracellular]. MAR06022, encoded by SLC16A8 or SLC16A6 or SLC16A7 or SLC16A3 or SLC16A1 or SLC16A4 or SLC16A5. PMID 12739169. Closed in the default model.
- acetate [cytosol] + acetoacetate [extracellular] => acetate [extracellular] + acetoacetate [cytosol]. MAR06001, encoded by SLC16A8 or SLC16A6 or SLC16A7 or SLC16A3 or SLC16A1 or SLC16A4 or SLC16A5. PMID 12739169. Closed in the default model.
- acetate [extracellular] + Na+ [extracellular] => acetate [cytosol] + Na+ [cytosol]. MAR04934, no gene assigned. PMID 12107270, 12739169, 12829793, 17245649, 18375207, 8476015, 8557697, 9786900. Closed in the default model.
- acetate [cytosol] + pyruvate [extracellular] => acetate [extracellular] + pyruvate [cytosol]. MAR06015, encoded by SLC16A8 or SLC16A6 or SLC16A7 or SLC16A3 or SLC16A1 or SLC16A4 or SLC16A5. PMID 12739169. Closed in the default model.
- acetate [extracellular] + H+ [extracellular] => acetate [cytosol] + H+ [cytosol]. MAR04935, encoded by SLC16A8 or SLC16A6 or SLC16A7 or SLC16A3 or SLC16A1 or SLC16A4 or SLC16A5. PMID 12107270, 12739169, 12829793, 17173541, 17245649, 18305372, 18375207, 8476015, 8557697, 9651205, 9786900. Closed in the default model.
- acetate [cytosol] + formate [extracellular] => acetate [extracellular] + formate [cytosol]. MAR06031, encoded by SLC16A8 or SLC16A6 or SLC16A7 or SLC16A3 or SLC16A1 or SLC16A4 or SLC16A5. PMID 12739169. Closed in the default model.
- 2-hydroxybutyrate [cytosol] + acetate [extracellular] => 2-hydroxybutyrate [extracellular] + acetate [cytosol]. MAR06008, encoded by SLC16A8 or SLC16A6 or SLC16A7 or SLC16A3 or SLC16A1 or SLC16A4 or SLC16A5. PMID 12739169. Closed in the default model.
- (R)-3-hydroxybutanoate [cytosol] + 2-hydroxybutyrate [extracellular] => (R)-3-hydroxybutanoate [extracellular] + 2-hydroxybutyrate [cytosol]. MAR06054, encoded by SLC16A8 or SLC16A6 or SLC16A7 or SLC16A3 or SLC16A1 or SLC16A4 or SLC16A5. PMID 12739169. Closed in the default model.
- (R)-3-hydroxybutanoate [extracellular] + H+ [extracellular] => (R)-3-hydroxybutanoate [cytosol] + H+ [cytosol]. MAR05018, encoded by SLC16A8 or SLC16A6 or SLC16A7 or SLC16A3 or SLC16A1 or SLC16A4 or SLC16A5. PMID 12739169, 18305372. Closed in the default model.
- (R)-3-hydroxybutanoate [cytosol] + pyruvate [extracellular] => (R)-3-hydroxybutanoate [extracellular] + pyruvate [cytosol]. MAR06021, encoded by SLC16A8 or SLC16A6 or SLC16A7 or SLC16A3 or SLC16A1 or SLC16A4 or SLC16A5. PMID 12739169. Closed in the default model.
- (R)-3-hydroxybutanoate [cytosol] + acetoacetate [extracellular] <=> (R)-3-hydroxybutanoate [extracellular] + acetoacetate [cytosol]. MAR06047, encoded by SLC16A8 or SLC16A6 or SLC16A7 or SLC16A3 or SLC16A1 or SLC16A4 or SLC16A5. PMID 12739169.
- acetoacetate [cytosol] + pyruvate [extracellular] => acetoacetate [extracellular] + pyruvate [cytosol]. MAR06000, encoded by SLC16A8 or SLC16A6 or SLC16A7 or SLC16A3 or SLC16A1 or SLC16A4 or SLC16A5. PMID 12739169. Closed in the default model.
- acetoacetate [extracellular] + H+ [extracellular] => acetoacetate [cytosol] + H+ [cytosol]. MAR04976, encoded by SLC16A8 or SLC16A6 or SLC16A7 or SLC16A3 or SLC16A1 or SLC16A4 or SLC16A5. PMID 12107270, 12739169, 12829793, 17173541, 17245649, 18305372, 18375207, 8476015, 8557697, 9786900. Closed in the default model.
- acetoacetate [cytosol] + formate [extracellular] => acetoacetate [extracellular] + formate [cytosol]. MAR06002, encoded by SLC16A8 or SLC16A6 or SLC16A7 or SLC16A3 or SLC16A1 or SLC16A4 or SLC16A5. PMID 12739169. Closed in the default model.
- acetoacetate [extracellular] + L-lactate [cytosol] => acetoacetate [cytosol] + L-lactate [extracellular]. MAR06004, encoded by SLC16A8 or SLC16A6 or SLC16A7 or SLC16A3 or SLC16A1 or SLC16A4 or SLC16A5. PMID 12739169. Closed in the default model.
- acetoacetate [cytosol] + propanoate [extracellular] => acetoacetate [extracellular] + propanoate [cytosol]. MAR06003, encoded by SLC16A8 or SLC16A6 or SLC16A7 or SLC16A3 or SLC16A1 or SLC16A4 or SLC16A5. PMID 12739169. Closed in the default model.
- 2-hydroxybutyrate [cytosol] + acetoacetate [extracellular] => 2-hydroxybutyrate [extracellular] + acetoacetate [cytosol]. MAR06006, encoded by SLC16A8 or SLC16A6 or SLC16A7 or SLC16A3 or SLC16A1 or SLC16A4 or SLC16A5. PMID 12739169. Closed in the default model.
- 2-hydroxybutyrate [extracellular] + H+ [extracellular] => 2-hydroxybutyrate [cytosol] + H+ [cytosol]. MAR08075, encoded by SLC16A7 or SLC16A3 or SLC16A1.
- 2-hydroxybutyrate [cytosol] + pyruvate [extracellular] => 2-hydroxybutyrate [extracellular] + pyruvate [cytosol]. MAR06007, encoded by SLC16A8 or SLC16A6 or SLC16A7 or SLC16A3 or SLC16A1 or SLC16A4 or SLC16A5. PMID 12739169. Closed in the default model.
- L-lactate [cytosol] + pyruvate [extracellular] <=> L-lactate [extracellular] + pyruvate [cytosol]. MAR06018, encoded by SLC16A8 or SLC16A6 or SLC16A7 or SLC16A3 or SLC16A1 or SLC16A4 or SLC16A5. PMID 12739169.
- H+ [extracellular] + L-lactate [extracellular] => H+ [cytosol] + L-lactate [cytosol]. MAR05998, encoded by SLC16A8 or SLC16A6 or SLC16A7 or SLC16A3 or SLC16A1 or SLC16A4 or SLC16A5. PMID 12739169, 18305372. Closed in the default model.
- acetate [extracellular] + L-lactate [cytosol] => acetate [cytosol] + L-lactate [extracellular]. MAR06033, encoded by SLC16A8 or SLC16A6 or SLC16A7 or SLC16A3 or SLC16A1 or SLC16A4 or SLC16A5. PMID 12739169. Closed in the default model.
- acetate [cytosol] + propanoate [extracellular] => acetate [extracellular] + propanoate [cytosol]. MAR06032, encoded by SLC16A8 or SLC16A6 or SLC16A7 or SLC16A3 or SLC16A1 or SLC16A4 or SLC16A5. PMID 12739169. Closed in the default model.
- acetate [cytosol] + retinoate [extracellular] <=> acetate [extracellular] + retinoate [cytosol]. MAR06035, encoded by SLC16A8 or SLC16A6 or SLC16A7 or SLC16A3 or SLC16A1 or SLC16A4 or SLC16A5. PMID 12739169.
- (R)-3-hydroxybutanoate [cytosol] + acetate [extracellular] => (R)-3-hydroxybutanoate [extracellular] + acetate [cytosol]. MAR06036, encoded by SLC16A8 or SLC16A6 or SLC16A7 or SLC16A3 or SLC16A1 or SLC16A4 or SLC16A5. PMID 12739169. Closed in the default model.
- acetate [cytosol] + butyrate [extracellular] => acetate [extracellular] + butyrate [cytosol]. MAR06034, encoded by SLC16A8 or SLC16A6 or SLC16A7 or SLC16A3 or SLC16A1 or SLC16A4 or SLC16A5. PMID 12739169. Closed in the default model.
- butyrate [cytosol] + pyruvate [extracellular] => butyrate [extracellular] + pyruvate [cytosol]. MAR06019, encoded by SLC16A8 or SLC16A6 or SLC16A7 or SLC16A3 or SLC16A1 or SLC16A4 or SLC16A5. PMID 12739169. Closed in the default model.
- butyrate [extracellular] => butyrate [cytosol]. MAR00155, encoded by SLC27A6 or FABP3 or SLC27A1 or CD36 or SLC27A3 or FABP2 or FABP1 or FABP7 or FABP5 or SLC27A4 or FABP6 or FABP4 or FABP12 or FABP9. Closed in the default model.
- butyrate [cytosol] + formate [extracellular] <=> butyrate [extracellular] + formate [cytosol]. MAR06039, encoded by SLC16A8 or SLC16A6 or SLC16A7 or SLC16A3 or SLC16A1 or SLC16A4 or SLC16A5. PMID 12739169.
- 2-hydroxybutyrate [cytosol] + butyrate [extracellular] => 2-hydroxybutyrate [extracellular] + butyrate [cytosol]. MAR06012, encoded by SLC16A8 or SLC16A6 or SLC16A7 or SLC16A3 or SLC16A1 or SLC16A4 or SLC16A5. PMID 12739169. Closed in the default model.
- butyrate [cytosol] + propanoate [extracellular] => butyrate [extracellular] + propanoate [cytosol]. MAR06043, encoded by SLC16A8 or SLC16A6 or SLC16A7 or SLC16A3 or SLC16A1 or SLC16A4 or SLC16A5. PMID 12739169. Closed in the default model.
- AKG [cytosol] + butyrate [extracellular] => AKG [extracellular] + butyrate [cytosol]. MAR06027, encoded by SLC16A8 or SLC16A6 or SLC16A7 or SLC16A3 or SLC16A1 or SLC16A4 or SLC16A5. PMID 12739169. Closed in the default model.
- (R)-3-hydroxybutanoate [cytosol] + AKG [extracellular] => (R)-3-hydroxybutanoate [extracellular] + AKG [cytosol]. MAR06029, encoded by SLC16A8 or SLC16A6 or SLC16A7 or SLC16A3 or SLC16A1 or SLC16A4 or SLC16A5. PMID 12739169. Closed in the default model.
- AKG [cytosol] + formate [extracellular] => AKG [extracellular] + formate [cytosol]. MAR06023, encoded by SLC16A8 or SLC16A6 or SLC16A7 or SLC16A3 or SLC16A1 or SLC16A4 or SLC16A5. PMID 12739169. Closed in the default model.
- 2-hydroxybutyrate [cytosol] + AKG [extracellular] => 2-hydroxybutyrate [extracellular] + AKG [cytosol]. MAR06030, encoded by SLC16A8 or SLC16A6 or SLC16A7 or SLC16A3 or SLC16A1 or SLC16A4 or SLC16A5. PMID 12739169. Closed in the default model.
- AKG [cytosol] + propanoate [extracellular] => AKG [extracellular] + propanoate [cytosol]. MAR06024, encoded by SLC16A8 or SLC16A6 or SLC16A7 or SLC16A3 or SLC16A1 or SLC16A4 or SLC16A5. PMID 12739169. Closed in the default model.
- AKG [cytosol] + 4-hydroxy-2-quinolinecarboxylic acid [extracellular] <=> 4-hydroxy-2-quinolinecarboxylic acid [cytosol] + AKG [extracellular]. Transport of Kynurenic Acid, encoded by SLC22A8 or SLC22A6.
- 4-hydroxy-2-quinolinecarboxylic acid [extracellular] <=> 4-hydroxy-2-quinolinecarboxylic acid [cytosol]. Transport of Kynurenic Acid, no gene assigned.
- 2-oxoadipate [cytosol] + AKG [extracellular] => AKG [cytosol] + 2-oxoadipate [extracellular]. Transport of 2-Oxoadipate by Alpha-Ketoglutarate Antiport (EC 3.1.1.4), no gene assigned. Closed in the default model.
- acetoacetate [extracellular] + AKG [cytosol] => acetoacetate [cytosol] + AKG [extracellular]. MAR06025, encoded by SLC16A8 or SLC16A6 or SLC16A7 or SLC16A3 or SLC16A1 or SLC16A4 or SLC16A5. PMID 12739169. Closed in the default model.
- acetoacetate [cytosol] + retinoate [extracellular] => acetoacetate [extracellular] + retinoate [cytosol]. MAR06005, encoded by SLC16A8 or SLC16A6 or SLC16A7 or SLC16A3 or SLC16A1 or SLC16A4 or SLC16A5. PMID 12739169. Closed in the default model.
- retinoate [cytosol] => retinoate [extracellular]. MAR08721, no gene assigned. Closed in the default model.
- 2-hydroxybutyrate [cytosol] + retinoate [extracellular] => 2-hydroxybutyrate [extracellular] + retinoate [cytosol]. MAR06013, encoded by SLC16A8 or SLC16A6 or SLC16A7 or SLC16A3 or SLC16A1 or SLC16A4 or SLC16A5. PMID 12739169. Closed in the default model.
- retinoate [cytosol] => retinoate [endoplasmic reticulum]. MAR08722, no gene assigned.
- pyruvate [cytosol] + retinoate [extracellular] => pyruvate [extracellular] + retinoate [cytosol]. MAR06020, encoded by SLC16A8 or SLC16A6 or SLC16A7 or SLC16A3 or SLC16A1 or SLC16A4 or SLC16A5. PMID 12739169. Closed in the default model.
- H+ [extracellular] + pyruvate [extracellular] => H+ [cytosol] + pyruvate [cytosol]. MAR04928, encoded by SLC16A8 or SLC16A6 or SLC16A7 or SLC16A3 or SLC16A1 or SLC16A4 or SLC16A5. PMID 12739169, 18305372. Closed in the default model.
- H+ [cytosol] + pyruvate [cytosol] => H+ [mitochondria] + pyruvate [mitochondria]. MAR04926, encoded by MPC1 or MPC2 or MPC1L. PMID 12739169, 18305372.
- acetoacetate [cytosol] + pyruvate [mitochondria] => acetoacetate [mitochondria] + pyruvate [cytosol]. MAR05426, no gene assigned. Closed in the default model.
- H+ [cytosol] + pyruvate [cytosol] <=> H+ [peroxisome] + pyruvate [peroxisome]. MAR04930, encoded by SLC16A8 or SLC16A6 or SLC16A7 or SLC16A3 or SLC16A1 or SLC16A4 or SLC16A5. PMID 12739169, 18305372.
- formate [cytosol] + pyruvate [extracellular] => formate [extracellular] + pyruvate [cytosol]. MAR06016, encoded by SLC16A8 or SLC16A6 or SLC16A7 or SLC16A3 or SLC16A1 or SLC16A4 or SLC16A5. PMID 12739169. Closed in the default model.
- 2-hydroxybutyrate [cytosol] + formate [extracellular] => 2-hydroxybutyrate [extracellular] + formate [cytosol]. MAR06009, encoded by SLC16A8 or SLC16A6 or SLC16A7 or SLC16A3 or SLC16A1 or SLC16A4 or SLC16A5. PMID 12739169. Closed in the default model.
- formate [cytosol] + propanoate [extracellular] <=> formate [extracellular] + propanoate [cytosol]. MAR06037, encoded by SLC16A8 or SLC16A6 or SLC16A7 or SLC16A3 or SLC16A1 or SLC16A4 or SLC16A5. PMID 12739169.
- formate [extracellular] + L-lactate [cytosol] => formate [cytosol] + L-lactate [extracellular]. MAR06038, encoded by SLC16A8 or SLC16A6 or SLC16A7 or SLC16A3 or SLC16A1 or SLC16A4 or SLC16A5. PMID 12739169. Closed in the default model.
- formate [cytosol] + retinoate [extracellular] => formate [extracellular] + retinoate [cytosol]. MAR06040, encoded by SLC16A8 or SLC16A6 or SLC16A7 or SLC16A3 or SLC16A1 or SLC16A4 or SLC16A5. PMID 12739169. Closed in the default model.
- (R)-3-hydroxybutanoate [cytosol] + formate [extracellular] => (R)-3-hydroxybutanoate [extracellular] + formate [cytosol]. MAR06041, encoded by SLC16A8 or SLC16A6 or SLC16A7 or SLC16A3 or SLC16A1 or SLC16A4 or SLC16A5. PMID 12739169. Closed in the default model.
- chloride [extracellular] + 2 formate [cytosol] => chloride [cytosol] + 2 formate [extracellular]. MAR06529, encoded by SLC26A4. Closed in the default model.
- 2 chloride [extracellular] + formate [cytosol] => 2 chloride [cytosol] + formate [extracellular]. MAR08670, encoded by SLC26A6.
- formate [cytosol] <=> formate [mitochondria]. MAR04944, encoded by SLC19A1. PMID 11300510, 16171773, 18288723, 3768436, 911815.
- formate [cytosol] <=> formate [nucleus]. MAR08871, no gene assigned.
- formate [cytosol] <=> formate [endoplasmic reticulum]. MAR04942, encoded by SLC19A1. PMID 11300510, 16171773, 18288723, 3768436, 911815.
- 2-hydroxybutyrate [cytosol] + L-lactate [extracellular] => 2-hydroxybutyrate [extracellular] + L-lactate [cytosol]. MAR06011, encoded by SLC16A8 or SLC16A6 or SLC16A7 or SLC16A3 or SLC16A1 or SLC16A4 or SLC16A5. PMID 12739169. Closed in the default model.
- L-lactate [cytosol] + propanoate [extracellular] => L-lactate [extracellular] + propanoate [cytosol]. MAR06042, encoded by SLC16A8 or SLC16A6 or SLC16A7 or SLC16A3 or SLC16A1 or SLC16A4 or SLC16A5. PMID 12739169. Closed in the default model.
- AKG [cytosol] + L-lactate [extracellular] => AKG [extracellular] + L-lactate [cytosol]. MAR06026, encoded by SLC16A8 or SLC16A6 or SLC16A7 or SLC16A3 or SLC16A1 or SLC16A4 or SLC16A5. PMID 12739169. Closed in the default model.
- AKG [extracellular] + homovanillate [cytosol] <=> AKG [cytosol] + homovanillate [extracellular]. Transport of Homovanillate by Oat3, encoded by SLC22A8. PMID 11967025, 12679720, 21865262.
- AKG [cytosol] + retinoate [extracellular] => AKG [extracellular] + retinoate [cytosol]. MAR06028, encoded by SLC16A8 or SLC16A6 or SLC16A7 or SLC16A3 or SLC16A1 or SLC16A4 or SLC16A5. PMID 12739169. Closed in the default model.
- AKG [extracellular] + 3-Hydroxy-Glutarate [cytosol] <=> AKG [cytosol] + 3-Hydroxy-Glutarate [extracellular]. Transport of 3-Hydroxy-Glutarate, Extracellular, Antiport, encoded by SLC22A8.
- AKG [cytosol] + dehydroepiandrosterone sulfate [extracellular] => AKG [extracellular] + dehydroepiandrosterone sulfate [cytosol]. MAR09623, encoded by SLC22A7 or SLC22A11. Closed in the default model.
- AKG [extracellular] + 2-Hydroxy-Glutarate [cytosol] => AKG [cytosol] + 2-Hydroxy-Glutarate [extracellular]. Transport of 2-Hydroxy-Glutarate, Extracellular, Antiport, encoded by SLC22A8. Closed in the default model.
- AKG [cytosol] + estrone 3-sulfate [extracellular] => AKG [extracellular] + estrone 3-sulfate [cytosol]. MAR09624, encoded by SLC22A7 or SLC22A11. Closed in the default model.
- AKG [extracellular] + Glutarate [cytosol] => AKG [cytosol] + Glutarate [extracellular]. Transport of Glutarate, Extracellular, Antiport, encoded by SLC22A8. Closed in the default model.
- AKG [cytosol] + L-2-aminoadipate [mitochondria] => AKG [mitochondria] + L-2-aminoadipate [cytosol]. MAR08022, encoded by SLC25A21. Closed in the default model.
- 2-oxoadipate [cytosol] + AKG [mitochondria] => 2-oxoadipate [mitochondria] + AKG [cytosol]. MAR04237, encoded by SLC25A21. PMID 14598172. Closed in the default model.
- AKG [cytosol] + succinate [mitochondria] <=> AKG [mitochondria] + succinate [cytosol]. MAR04851, encoded by SLC25A10. PMID 14598172, 17173541, 18406340, 10585886, 4424886, 4441366, 5099217, 8329439.
- AKG [cytosol] + malate [mitochondria] <=> AKG [mitochondria] + malate [cytosol]. MAR04852, encoded by SLC25A11. PMID 14598172, 17173541, 18406340, 10585886, 4424886, 4441366, 5099217, 8329439.
- AKG [mitochondria] + citrate [cytosol] + H+ [cytosol] => AKG [cytosol] + citrate [mitochondria] + H+ [mitochondria]. MAR06286, encoded by SLC25A1. PMID 14598172.
- AKG [cytosol] + Pi [mitochondria] => AKG [mitochondria] + Pi [cytosol]. MAR06330, encoded by SLC25A10. PMID 14598172, 10585886, 4424886, 4441366, 5099217, 8329439.
- AKG [mitochondria] + H+ [cytosol] + isocitrate [cytosol] => AKG [cytosol] + H+ [mitochondria] + isocitrate [mitochondria]. MAR06289, encoded by SLC25A1. PMID 14598172.
- AKG [cytosol] + GSH [mitochondria] <=> AKG [mitochondria] + GSH [cytosol]. MAR06391, encoded by SLC25A11. PMID 15845418.
- AKG [mitochondria] + cis-aconitate [cytosol] + H+ [cytosol] => AKG [cytosol] + cis-aconitate [mitochondria] + H+ [mitochondria]. MAR06293, encoded by SLC25A1. PMID 14598172.
- AKG [cytosol] + isocitrate [peroxisome] => AKG [peroxisome] + isocitrate [cytosol]. MAR00713, encoded by HIF1A. PMID 16919238, 14598172, 18406340, 8132483, 16919238, 17173541.
- AKG [cytosol] <=> AKG [peroxisome]. MAR07797, no gene assigned.
- citrate [cytosol] + isocitrate [mitochondria] <=> citrate [mitochondria] + isocitrate [cytosol]. MAR04972, encoded by SLC25A1. PMID 14598172.
- citrate [mitochondria] + H+ [mitochondria] + malate [cytosol] => citrate [cytosol] + H+ [cytosol] + malate [mitochondria]. MAR04964, encoded by SLC25A1. PMID 14598172, 18406340, 8132483, 16919238, 17173541.
- citrate [mitochondria] + PEP [cytosol] <=> citrate [cytosol] + PEP [mitochondria]. MAR04971, encoded by SLC25A1. PMID 14598172.
- cis-aconitate [cytosol] + citrate [mitochondria] <=> cis-aconitate [mitochondria] + citrate [cytosol]. MAR06276, encoded by SLC25A1. PMID 14598172.
- cis-aconitate [cytosol] + isocitrate [mitochondria] <=> cis-aconitate [mitochondria] + isocitrate [cytosol]. MAR06277, encoded by SLC25A1. PMID 14598172.
- cis-aconitate [mitochondria] + PEP [cytosol] <=> cis-aconitate [cytosol] + PEP [mitochondria]. MAR06298, encoded by SLC25A1. PMID 14598172.
- cis-aconitate [cytosol] + H+ [cytosol] + succinate [mitochondria] => cis-aconitate [mitochondria] + H+ [mitochondria] + succinate [cytosol]. MAR06294, encoded by SLC25A1. PMID 14598172.
- AKG [cytosol] + cis-aconitate [mitochondria] <=> AKG [mitochondria] + cis-aconitate [cytosol]. Mitochondrial Carrier (Mc) Tcdb:2.A.29.7.2, encoded by SLC25A1. PMID 14598172, 16919238, 17173541, 18406340, 8132483.

Subsystem: Transport reactions